Generated from BioCyc Pathway/Genome Database (SystemsBioinformatics/pub-data): cob(II)yrinate a,c-diamide biosynthesis II (late cobalt incorporation)
Organism: Pseudomonas putida KT2440
11 reactions and 10 genes.

- precorrin-2 + S-adenosyl-L-methionine => precorrin-3A + S-adenosyl-L-homocysteine + H+ in the CCO-CYTOSOL. 2.1.1.130-RXN, encoded by PP_4827. BIOCYC: 2.1.1.130-RXN
- precorrin-3A + oxygen + NADH + H+ => precorrin-3B + H2O + NAD+ in the CCO-CYTOSOL. precorrin-3A,NADH:oxygen oxidoreductase (20-hydroxylating) (EC 1.14.13.83), encoded by PP_4829. BIOCYC: R321-RXN
- precorrin-3B + S-adenosyl-L-methionine => precorrin-4 + S-adenosyl-L-homocysteine + 2 H+ in the CCO-CYTOSOL. 2.1.1.131-RXN, encoded by PP_4826. BIOCYC: 2.1.1.131-RXN
- precorrin-4 + S-adenosyl-L-methionine => precorrin-5 + S-adenosyl-L-homocysteine + H+ in the CCO-CYTOSOL. 2.1.1.133-RXN, encoded by PP_3410. BIOCYC: 2.1.1.133-RXN
- precorrin-5 + S-adenosyl-L-methionine + H2O => precorrin-6A + acetate + S-adenosyl-L-homocysteine + 2 H+ in the CCO-CYTOSOL. Precorrin 5 <=> Precorrin 6X (EC 2.1.1.152), encoded by PP_3763. BIOCYC: R322-RXN
- precorrin-6A + NADPH + H+ => precorrin-6B + NADP+ in the CCO-CYTOSOL. 1.3.1.54-RXN, encoded by PP_4832. BIOCYC: 1.3.1.54-RXN
- precorrin-6B + S-adenosyl-L-methionine + H+ => precorrin-7 + S-adenosyl-L-homocysteine + CO2 in the CCO-CYTOSOL. RXN-13824, encoded by PP_4830. BIOCYC: RXN-13824
- precorrin-7 + S-adenosyl-L-methionine => precorrin-8x + S-adenosyl-L-homocysteine + 2 H+ in the CCO-CYTOSOL. RXN-13826, encoded by PP_4830. BIOCYC: RXN-13826
- precorrin-8x + H+ => hydrogenobyrinate in the CCO-CYTOSOL. 5.4.1.2-RXN (EC 5.4.99.61), encoded by PP_4828. BIOCYC: 5.4.1.2-RXN
- hydrogenobyrinate + 2 L-glutamine + 2 H2O + 2 ATP => hydrogenobyrinate a,c-diamide + 2 L-glutamate + 2 phosphate + 2 ADP + 2 H+ in the CCO-CYTOSOL. rxn06887 (EC 6.3.5.9), encoded by PP_1673. BIOCYC: R341-RXN
- hydrogenobyrinate a,c-diamide + Co2+ + H2O + ATP => cob(II)yrinate a,c-diamide + phosphate + ADP + 3 H+ in the CCO-CYTOSOL. hydrogenobyrinic-acid-a,c-diamide:cobalt cobalt-ligase (ADP-forming) (EC 6.6.1.2), encoded by PP_3507. BIOCYC: R342-RXN

Genes: PP_1673, PP_3507, PP_4832, PP_4826, PP_3410, PP_4830, PP_4829, PP_4827, PP_4828, PP_3763